Chloroalkane and chloroalkene degradation - Streptomyces sp. SAT1
KEGG pathway strt00625
Organism: Streptomyces sp. SAT1 (Prokaryotes > Bacteria > Actinomycetota > Streptomyces)
Derived from the reference map by orthology, which does not show that the pathway is active here.
Class: Metabolism > Xenobiotics biodegradation and metabolism

Reactions:
Formaldehyde => Formate. Formaldehyde + NAD+ + H2O <=> Formate + NADH + H+ (R00604, EC 1.2.1.46). Catalysed by glutathione-independent formaldehyde dehydrogenase: A8713_11305.
Chloroacetaldehyde => Chloroacetic acid. Chloroacetaldehyde + NAD+ + H2O <=> Chloroacetic acid + NADH + H+ (R05286, EC 1.2.1.3). Catalysed by aldehyde dehydrogenase (NAD+): A8713_06150, A8713_19715, A8713_17315.
trans-3-Chloro-2-propene-1-ol => trans-3-Chloroallyl aldehyde. trans-3-Chloro-2-propene-1-ol + NAD+ <=> trans-3-Chloroallyl aldehyde + NADH + H+ (R05233, EC 1.1.1.1). Catalysed by S-(hydroxymethyl)glutathione dehydrogenase / alcohol dehydrogenase: A8713_06145; alcohol dehydrogenase, propanol-preferring: A8713_28185.
trans-3-Chloroallyl aldehyde => trans-3-Chloroacrylic acid. trans-3-Chloroallyl aldehyde + H2O <=> trans-3-Chloroacrylic acid + 2 H+ (R05237, EC 1.2.1.3). Catalysed by aldehyde dehydrogenase (NAD+): A8713_06150, A8713_19715, A8713_17315.
cis-3-Chloro-2-propene-1-ol => cis-3-Chloroallyl aldehyde. cis-3-Chloro-2-propene-1-ol + NAD+ <=> cis-3-Chloroallyl aldehyde + NADH + H+ (R05234, EC 1.1.1.1). Catalysed by S-(hydroxymethyl)glutathione dehydrogenase / alcohol dehydrogenase: A8713_06145; alcohol dehydrogenase, propanol-preferring: A8713_28185.
cis-3-Chloroallyl aldehyde => cis-3-Chloroacrylic acid. cis-3-Chloroallyl aldehyde + H2O <=> cis-3-Chloroacrylic acid + 2 H+ (R05238, EC 1.2.1.3). Catalysed by aldehyde dehydrogenase (NAD+): A8713_06150, A8713_19715, A8713_17315.
